Cardiolipin Biosynthesis CL(i-16:0/i-16:0/19:0/19:0) (SMP0449714)

Organism: Homo sapiens
Category: Metabolite Pathway / Metabolic

Description:
Cardiolipin (CL) is an important component of the inner mitochondrial membrane where it constitutes about 20% of the total lipid composition. It is essential for the optimal function of numerous enzymes that are involved in mitochondrial energy metabolism (Wikipedia). Cardiolipin biosynthesis occurs mainly in the mitochondria, but there also exists an alternative synthesis route for CDP-diacylglycerol that takes place in the endoplasmic reticulum. This second route may supplement this pathway. All membrane-localized enzymes are coloured dark green in the image. First, dihydroxyacetone phosphate (or glycerone phosphate) from glycolysis is used by the cytosolic enzyme glycerol-3-phosphate dehydrogenase [NAD(+)] to synthesize sn-glycerol 3-phosphate. Second, the mitochondrial outer membrane enzyme glycerol-3-phosphate acyltransferase esterifies an acyl-group to the sn-1 position of sn-glycerol 3-phosphate to form 1-acyl-sn-glycerol 3-phosphate (lysophosphatidic acid or LPA). Third, the enzyme 1-acyl-sn-glycerol-3-phosphate acyltransferase converts LPA into phosphatidic acid (PA or 1,2-diacyl-sn-glycerol 3-phosphate) by esterifying an acyl-group to the sn-2 position of the glycerol backbone. PA is then transferred to the inner mitochondrial membrane to continue cardiolipin synthesis. Fourth, magnesium-dependent phosphatidate cytidylyltransferase catalyzes the conversion of PA into CDP-diacylglycerol. Fifth, CDP-diacylglycerol--glycerol-3-phosphate 3-phosphatidyltransferase synthesizes phosphatidylglycerophosphate (PGP). Sixth, phosphatidylglycerophosphatase and protein-tyrosine phosphatase dephosphorylates PGP to form phosphatidylglycerol (PG). Last, cardiolipin synthase catalyzes the synthesis of cardiolipin by transferring a phosphatidyl group from a second CDP-diacylglycerol to PG. It requires a divalent metal cation cofactor.

References:
PMID 16678169, PMID 21173190, PMID 22409430, PMID 18238778, PMID 16460752, PMID 24549054, PMID 7772607, PMID 14702039, PMID 17974005